A KEGG organism pathway
Organism: Paenarthrobacter sp. R1 (Prokaryotes > Bacteria > Actinomycetota > Paenarthrobacter)
Derived from the reference map by orthology, which does not show that the pathway is active here.
Only part of this genome's gene assignments is listed here.

[Reactions]
- Succinate + Quinone => Fumarate + Hydroquinone. Quinone + Succinate <=> Hydroquinone + Fumarate (R02164, EC 1.3.5.1). Catalysed by succinate dehydrogenase flavoprotein subunit: sdhA (QN084_17635), QN084_20830; succinate dehydrogenase iron-sulfur subunit: QN084_17630; succinate dehydrogenase cytochrome b subunit: sdhC (QN084_17645).

[Other genes on the map]
- QN084_19955: cytochrome ubiquinol oxidase subunit I [K00425; EC 7.1.1.7]
- cydB (QN084_19960): (GenBank) cytochrome d ubiquinol oxidase subunit II [K00426; EC 7.1.1.7]
- QN084_04825: RNA degradosome polyphosphate kinase [K00937; EC 2.7.4.1]
- QN084_01280: inorganic diphosphatase [K01507; EC 3.6.1.1]
- QN084_01335: inorganic diphosphatase [K01507; EC 3.6.1.1]
- QN084_11350: inorganic diphosphatase [K01507; EC 3.6.1.1]
- atpB (QN084_02860): F-type H+-transporting ATPase subunit a [K02108]
- atpE (QN084_02855): F-type H+-transporting ATPase subunit c [K02110]
- atpA (QN084_02840): (GenBank) F0F1 ATP synthase subunit alpha [K02111; EC 7.1.2.2, 7.2.2.1]
- atpD (QN084_02830): (GenBank) F0F1 ATP synthase subunit beta [K02112; EC 7.1.2.2, 7.2.2.1]
- QN084_21915: heme o synthase [K02257; EC 2.5.1.141]
- QN084_21920: COX15\/CtaA family protein [K02259; EC 1.17.99.9]
- ctaD (QN084_22505): (GenBank) cytochrome c oxidase subunit I [K02274; EC 7.1.1.9]
- coxB (QN084_22510): (GenBank) cytochrome c oxidase subunit II [K02275; EC 7.1.1.9]
- QN084_22470: heme-copper oxidase subunit III [K02276; EC 7.1.1.9]
- QN084_16170: NAD(P)\/FAD-dependent oxidoreductase [K03885; EC 1.6.5.9]
- QN084_17750: FAD-dependent oxidoreductase [K03885; EC 1.6.5.9]
- QN084_00965: cytochrome b N-terminal domain-containing protein [K03887; EC 7.1.1.8]
- QN084_22475: c-type cytochrome [K03889; EC 7.1.1.8]
- QN084_22480: Rieske 2Fe-2S domain-containing protein [K03890; EC 7.1.1.8]
- QN084_22485: ubiquinol-cytochrome c reductase cytochrome b subunit [K03891; EC 7.1.1.8]
- QN084_22500: cytochrome c oxidase subunit 4 [K27109; EC 7.1.1.9]

The pathway described above: Oxidative phosphorylation - Paenarthrobacter sp. R1
KEGG pathway phrz00190
Class: Metabolism > Energy metabolism

[Modules complete in this genome]
- Succinate dehydrogenase, prokaryotes (M00149)
- Cytochrome bc1 complex respiratory unit (M00151)
- Cytochrome c oxidase, prokaryotes (M00155)
- F-type ATPase, prokaryotes and chloroplasts (M00157)
